# Purine Degradation (SMP0464990)

Organism: Escherichia coli O26:H11 str. 11368
Category: Metabolite Pathway / Metabolic
Propagated by homology from SMP0001901

## Summary
Pseudouridine is phosphorylated by interacting with atp and a psuK resulting in the release of an ADP, a hydrogen ion and a pseudouridine 5'-phosphate. The latter compound then reacts with water through a pseudouridine 5'-phosphate glycosidase resulting in the release of a uracil and D-ribofuranose 5-phosphate

## References
PMID 9278503, PMID 16738553, PMID 3076173, PMID 18591240